Thiamine metabolism in Saccharomyces cerevisiae S288C
Subsystem of Model Exported from COBRA Toolbox (hongzhonglu/yeast_GEM_multi_omics_analysis), a genome-scale metabolic model of Saccharomyces cerevisiae S288C. It holds 13 reactions and 8 genes.

- 5'-phosphoribosyl-5-aminoimidazole → 4-amino-5-hydroxymethyl-2-methylpyrimidine + glycolaldehyde + H+ + phosphate in the cytoplasm. 4-amino-5-hydroxymethyl-2-methylpyrimidine synthetase, encoded by THI5. model.S(601,2491) curated (PR #222)
- 4-amino-5-hydroxymethyl-2-methylpyrimidine + ATP → 4-amino-2-methyl-5-phosphomethylpyrimidine + ADP + H+ in the cytoplasm. hydroxymethylpyrimidine kinase (ATP), encoded by THI20 or THI21 or THI22.
- 4-amino-2-methyl-5-phosphomethylpyrimidine + ATP → 4-amino-2-methyl-5-diphosphomethylpyrimidine + ADP in the cytoplasm. phosphomethylpyrimidine kinase, encoded by THI20 or THI21 or THI22.
- 4-amino-2-methyl-5-diphosphomethylpyrimidine + 4-methyl-5-(2-phosphonooxyethyl)thiazole + H+ → diphosphate + TMP in the cytoplasm. thiamine-phosphate diphosphorylase, encoded by THI6.
- H2O + TMP → phosphate + thiamine in the cytoplasm. thiamin phosphatase, encoded by DIA3.
- H2O + thiamine → 4-amino-5-hydroxymethyl-2-methylpyrimidine + 5-(2-hydroxyethyl)-4-methylthiazole + H+ in the cytoplasm. thiaminase, no gene assigned.
- 5-(2-hydroxyethyl)-4-methylthiazole + ATP → 4-methyl-5-(2-phosphonooxyethyl)thiazole + ADP + H+ in the cytoplasm. hydroxyethylthiazole kinase, encoded by THI6.
- ATP + TMP → ADP + TDP in the cytoplasm. thiamine-phosphate kinase, no gene assigned.
- 4-amino-2-methyl-5-diphosphomethylpyrimidine + 2 H+ + 2-(2-carboxy-4-methylthiazol-5-yl)ethyl phosphate ⇌ CO2 + diphosphate + TMP in the cytoplasm. thiamine phosphate synthase, encoded by THI6. New rxns from databases curation (PR #304)
- H+ + L-cysteine + L-glycine + O-acetyl-L-homoserine + ribose-5-phosphate → 4-methyl-5-(2-phosphonooxyethyl)thiazole + acetate + ammonium + CO2 + gamma-aminobutyrate + 3 H2O + pyruvate in the cytoplasm. thiazole phosphate synthesis (ribose 5-phosphate), no gene assigned.
- D-xylulose 5-phosphate + H+ + L-cysteine + L-glycine + O-acetyl-L-homoserine → 4-methyl-5-(2-phosphonooxyethyl)thiazole + acetate + ammonium + CO2 + gamma-aminobutyrate + 3 H2O + pyruvate in the cytoplasm. thiazole phosphate synthesis (xylulose 5-phosphate), no gene assigned.
- L-glycine + NAD + Sulfur donor ⇌ 3 H2O + nicotinamide + ADP-5-ethyl-4-methylthiazole-2-carboxylate in the cytoplasm. Thiamine thiazole synthase (Thiazole biosynthetic enzyme), encoded by THI4. added after new annotation (PR #142) | MetaNetX ID curated (PR #220)
- farnesyl diphosphate + H2O → diphosphate + farnesol in the cytoplasm. farnesyl diphosphatase, encoded by PHO8. New rxns from databases curation (PR #304)